One subsystem of AGORA2 Staphylococcus aureus subsp aureus VRS10, a genome-scale metabolic model of Staphylococcus aureus subsp aureus VRS10, version 2.01: 5 reactions and 3 genes.

1. beta-fructofuranosidase, EC 3.2.1.26
   Water + Sucrose 6-phosphate → D-Fructose + D-Glucose 6-phosphate  (cytosol)

2. Alpha-Glucosidase, EC 3.2.1.20
   Water + Maltose → 2 D-glucose  (cytosol)
   Genes: MQS_RS12840

3. maltose-6-phosphate hydrolase, EC 3.2.1.122
   Water + Maltose 6-phosphate → D-Glucose 6-phosphate + D-glucose  (cytosol)

4. maltose O-acetyltransferase, EC 2.3.1.79
   Acetyl-CoA + Maltose ⇌ Acetyl-maltose + Coenzyme A  (cytosol)
   Genes: MQS_RS18165

5. trehalose-6-phosphate hydrolase, EC 3.2.1.93
   Water + alpha,alpha-Trehalose 6-phosphate → D-Glucose 6-phosphate + D-glucose  (cytosol)
   Genes: MQS_RS07660

Genes: MQS_RS12840, MQS_RS18165, MQS_RS07660

Subsystem: Starch and sucrose metabolism